# De Novo Triacylglycerol Biosynthesis TG(24:0/20:0/22:6(4Z,7Z,10Z,13Z,16Z,19Z)) (SMP0020176, PW021051)

Organism: Homo sapiens
Category: Metabolic

## Description
A triglyceride (TG, triacylglycerol, TAG, or triacylglyceride) is an ester derived from glycerol and three fatty acids. Triglycerides are the main constituents of body fat in humans and other animals, as well as vegetable fat. They are also present in the blood to enable the bidirectional transference of adipose fat and blood glucose from the liver, and are a major component of human skin oils. (Wikipedia) De novo biosynthesis of triglycerides is also known as the phosphatidic acid pathway, and it is mainly associated with the liver and adipose tissue. All membrane-localized enzymes are coloured dark green in the image. First, dihydroxyacetone phosphate (or glycerone phosphate) from glycolysis is used by the cytosolic enzyme glycerol-3-phosphate dehydrogenase [NAD(+)] to synthesize sn-glycerol 3-phosphate. Second, the mitochondrial outer membrane enzyme glycerol-3-phosphate acyltransferase esterifies an acyl-group to the sn-1 position of sn-glycerol 3-phosphate to form 1-acyl-sn-glycerol 3-phosphate (lysophosphatidic acid or LPA). The next three steps are localized to the endoplasmic reticulum membrane. The enzyme 1-acyl-sn-glycerol-3-phosphate acyltransferase converts LPA into phosphatidic acid (1,2-diacyl-sn-glycerol 3-phosphate) by esterifying an acyl-group to the sn-2 position of the glycerol backbone. Next, magnesium-dependent phosphatidate phosphatase catalyzes the conversion of phosphatidic acid into diacylglycerol. Last, the enzyme diacylglycerol O-acyltransferase synthesizes triacylglycerol from diacylglycerol and a fatty acyl-CoA.

## Reactions
1. NADH + Dihydroxyacetone phosphate + Hydrogen Ion => NAD + Glycerol 3-phosphate; catalyst: Glycerol-3-phosphate dehydrogenase [NAD(+)], cytoplasmic (GPD1)
2. Tetracosanoyl-CoA + Glycerol 3-phosphate => Coenzyme A + LPA(24:0/0:0); catalyst: Glycerol-3-phosphate acyltransferase 1, mitochondrial (GPAM)
3. Eicosanoyl-CoA + LPA(24:0/0:0) => Coenzyme A + PA(24:0/20:0); catalyst: 1-acyl-sn-glycerol-3-phosphate acyltransferase alpha (AGPAT1)
4. Water + PA(24:0/20:0) => DG(24:0/20:0/0:0) + Phosphate; catalyst: Phosphatidate phosphatase LPIN1 (LPIN1)
5. Docosahexaenoyl-CoA + DG(24:0/20:0/0:0) => Coenzyme A + TG(24:0/20:0/22:6(4Z,7Z,10Z,13Z,16Z,19Z)); catalyst: Diacylglycerol O-acyltransferase 1 (DGAT1)

## Linked pathways
Glycolysis via Dihydroxyacetone phosphate

## Proteins
Glycerol-3-phosphate acyltransferase 1, mitochondrial (GPAM, Q9HCL2); Glycerol-3-phosphate dehydrogenase [NAD(+)], cytoplasmic (GPD1, P21695); 1-acyl-sn-glycerol-3-phosphate acyltransferase alpha (AGPAT1, Q99943); Diacylglycerol O-acyltransferase 1 (DGAT1, O75907); Phosphatidate phosphatase LPIN1 (LPIN1, Q14693)

## Metabolites
Coenzyme A; DG(24:0/20:0/0:0); Dihydroxyacetone phosphate; Docosahexaenoyl-CoA; Eicosanoyl-CoA; Glycerol 3-phosphate; Hydrogen Ion; LPA(24:0/0:0); NAD; NADH; PA(24:0/20:0); Phosphate; TG(24:0/20:0/22:6(4Z,7Z,10Z,13Z,16Z,19Z)); Tetracosanoyl-CoA; Water

## References
PMID 18238778, PMID 21873652, PMID 16214399, PMID 8944226, PMID 24549054, PMID 7772607, PMID 14702039, PMID 17974005